One subsystem of Path2Models BMID000000142438, a genome-scale metabolic model of Streptococcus intermedius (strain JTH08): 17 reactions and 14 genes.
The model assigns no subsystems; reactions are grouped by the KEGG pathway of their KEGG reaction, so a group may be only a fragment of its pathway. Arrows are two-way because the pipeline did not curate directions.

- H(+) + UDP-N-acetylmuramoyl-L-alanyl-D-glutamyl-6-carboxy-L-lysyl-D-alanyl-D-alanine + ADP + phosphate <-> UDP-N-acetylmuramoyl-L-alanyl-D-gamma-glutamyl-meso-2,6-diaminoheptanedioate(4-) + ATP + D-alanyl-D-alanine in the intracellular. UDP-N-acetylmuramoyl-L-alanyl-D-glutamyl-meso-2,6-diaminoheptanedioate:D-alanyl-D-alanine ligase(ADP-forming) (EC 6.3.2.10, 6.3.2.15), encoded by SCIM_1162.
- H(+) + D-alanyl-D-alanine + ADP + phosphate <-> 2 D-alanine zwitterion + ATP in the intracellular. D-alanine:D-alanine ligase (ADP-forming) (EC 6.3.2.4), encoded by SCIM_1163.
- H(+) + ADP + UDP-N-acetyl-alpha-D-muramoyl-L-alanyl-gamma-D-glutamyl-L-lysyl-D-alanyl-D-alanine + phosphate <-> ATP + D-alanyl-D-alanine + UDP-N-acetylmuramoyl-L-alanyl-D-gamma-glutamyl-L-lysine(3-) in the intracellular. UDP-N-acetylmuramoyl-L-alanyl-D-glutamyl-L-lysine:alanyl-D-alanine ligase (ADP-forming) (EC 6.3.2.10), encoded by SCIM_1162.
- H(+) + ADP + UDP-N-acetylmuramoyl-L-alanyl-D-gamma-glutamyl-L-lysine(3-) + phosphate <-> ATP + L-lysinium(1+) + UDP-N-acetylmuramoyl-L-alanyl-D-glutamate(4-) in the intracellular. UDP-N-acetylmuramoyl-L-alanyl-D-glutamate:L-lysine gamma-ligase (ADP-forming) (EC 6.3.2.7), encoded by SCIM_0429.
- H(+) + UDP-N-acetylmuramoyl-L-alanyl-D-gamma-glutamyl-meso-2,6-diaminoheptanedioate(4-) + ADP + phosphate <-> ATP + meso-2,6-diaminopimelic acid dizwitterion + UDP-N-acetylmuramoyl-L-alanyl-D-glutamate(4-) in the intracellular. UDP-N-acetylmuramoyl-L-alanyl-D-glutamate:(L)-meso-2,6-diaminoheptanedioate gamma-ligase (ADP-forming) (EC 6.3.2.13), encoded by SCIM_1000.
- H(+) + ADP + phosphate + UDP-N-acetylmuramoyl-L-alanyl-D-glutamate(4-) <-> UDP-N-acetylmuramoyl-L-alaninate(3-) + ATP + D-glutamate in the intracellular. UDP-N-acetylmuramoyl-L-alanine:D-glutamate ligase(ADP-forming) (EC 6.3.2.9), encoded by SCIM_0407.
- H(+) + UDP-N-acetylmuramoyl-L-alaninate(3-) + ADP + phosphate <-> ATP + L-alanine zwitterion + UDP-N-acetyl-alpha-D-muramate in the intracellular. UDP-N-acetylmuramate:L-alanine ligase (ADP-forming) (EC 6.3.2.8), encoded by SCIM_1224.
- H(+) + NADH(2-) + UDP-N-acetyl-3-O-(1-carboxylatovinyl)-alpha-D-glucosamine <-> UDP-N-acetyl-alpha-D-muramate + NAD(+) in the intracellular. UDP-N-acetylmuramate:NADP+ oxidoreductase (EC 1.1.1.158), encoded by SCIM_0978.
- H(+) + UDP-N-acetyl-3-O-(1-carboxylatovinyl)-alpha-D-glucosamine + NADPH <-> NADP(+) + UDP-N-acetyl-alpha-D-muramate in the intracellular. UDP-N-acetylmuramate:NADP+ oxidoreductase (EC 1.1.1.158), encoded by SCIM_0978.
- H2O + Undecaprenyl diphosphate <-> H(+) + ditrans,octacis-undecaprenyl phosphate + phosphate in the intracellular. undecaprenyl-diphosphate phosphohydrolase (EC 3.6.1.27), encoded by SCIM_0339.
- undecaprenyldiphosphonato-N-acetylmuramoyl-L-alanyl-D-gamma-glutamyl-L-lysyl-D-alanyl-D-alanine + UMP(2-) <-> UDP-N-acetyl-alpha-D-muramoyl-L-alanyl-gamma-D-glutamyl-L-lysyl-D-alanyl-D-alanine + ditrans,octacis-undecaprenyl phosphate in the intracellular. UDPMurAc(oyl-L-Ala-D-gamma-Glu-L-Lys-D-Ala-D-Ala):undecaprenyl-phosphate phospho-N-acetylmuramoyl-pentapeptide-transferase (EC 2.7.8.13), encoded by SCIM_0321.
- UDP-N-acetylmuramoyl-L-alanyl-D-glutamyl-6-carboxy-L-lysyl-D-alanyl-D-alanine + ditrans,octacis-undecaprenyl phosphate <-> N-acetylmuramoyl-L-alanyl-D-glutamyl-meso-2,6-diaminopimelyl-D-alanyl-D-alanine-diphosphoundecaprenol + UMP(2-) in the intracellular. UDP-N-acetylmuramoyl-L-alanyl-gamma-D-glutamyl-meso-2,6-diaminopimeloyl-D-alanyl-D-alanine:undecaprenyl-phosphate phospho-N-acetylmuramoyl-pentapeptide-transferase (EC 2.7.8.13), encoded by SCIM_0321.
- H(+) + N-acetylmuramoyl-L-alanyl-D-glutamyl-meso-2,6-diaminopimelyl-D-alanyl-D-alanine-diphosphoundecaprenyl-N-acetylglucosamine + UDP <-> N-acetylmuramoyl-L-alanyl-D-glutamyl-meso-2,6-diaminopimelyl-D-alanyl-D-alanine-diphosphoundecaprenol + UDP-N-acetyl-alpha-D-glucosamine(2-) in the intracellular. UDP-N-acetyl-D-glucosamine:undecaprenyl-diphospho-N-acetylmuramoyl-L-alanyl-gamma-D-glutamyl-meso-2,6-diaminopimeloyl-D-alanyl-D-alanine 4-beta-N-acetylglucosaminlytransferase (EC 2.4.1.227), encoded by SCIM_0408.
- UDP-N-acetyl-alpha-D-glucosamine(2-) + phosphoenolpyruvate <-> UDP-N-acetyl-3-O-(1-carboxylatovinyl)-alpha-D-glucosamine + phosphate in the intracellular. Phosphoenolpyruvate:UDP-N-acetyl-D-glucosamine 1-carboxyvinyl-transferase (EC 2.5.1.7), encoded by SCIM_0905 or SCIM_1101.
- H(+) + undecaprenyldiphosphonato-N-acetyl-(N-acetylglucosaminyl)muramoyl-L-alanyl-gamma-D-glutamyl-L-lysyl-D-alanyl-D-alanine + UDP <-> undecaprenyldiphosphonato-N-acetylmuramoyl-L-alanyl-D-gamma-glutamyl-L-lysyl-D-alanyl-D-alanine + UDP-N-acetyl-alpha-D-glucosamine(2-) in the intracellular. UDP-N-acetyl-D-glucosamine:N-acetyl-alpha-D-muramyl(oyl-L-Ala-gamma-D-Glu-L-Lys-D-Ala-D-Ala)-diphosphoundecaprenol 4-beta-N-acetylglucosaminlytransferase (EC 2.4.1.227), encoded by SCIM_0408.
- Undecaprenyl-diphospho-N-acetylmuramoyl-(N-acetylglucosamine)-L-alanyl-gamma-D-glutamyl-L-lysyl-(L-alanyl-L-alanyl)-D-alanyl-D-alanine + tRNA(Ala) <-> Undecaprenyl-diphospho-N-acetylmuramoyl-(N-acetylglucosamine)-L-alanyl-gamma-D-glutamyl-L-lysyl-(L-alanyl)-D-alanyl-D-alanine + Ala-tRNA(Ala) in the intracellular. L-alanyl-tRNA:undecaprenyl-diphospho-N-acetylmuramoyl-(N-acetylglucosamine)-L-alanyl-gamma-D-glutamyl-L-lysyl-(L-alanyl)-D-alanyl-D-alanine alanyltransferase (EC 2.3.2.-), encoded by SCIM_0529.
- undecaprenyldiphosphonato-N-acetyl-(N-acetylglucosaminyl)muramoyl-L-alanyl-gamma-D-glutamyl-L-lysyl-D-alanyl-D-alanine + Ala-tRNA(Ala) <-> Undecaprenyl-diphospho-N-acetylmuramoyl-(N-acetylglucosamine)-L-alanyl-gamma-D-glutamyl-L-lysyl-(L-alanyl)-D-alanyl-D-alanine + tRNA(Ala) in the intracellular. L-alanyl-tRNA:undecaprenyl-diphospho-N-acetylmuramoyl-(N-acetylglucosamine)-L-alanyl-gamma-D-glutamyl-L-lysyl-D-alanyl-D-alanine N6-alanyltransferase (EC 2.3.2.10), encoded by SCIM_0530.

Genes: SCIM_1162, SCIM_1000, SCIM_1224, SCIM_0407, SCIM_1163, SCIM_0905, SCIM_1101, SCIM_0978, SCIM_0339, SCIM_0408, SCIM_0321, SCIM_0429, SCIM_0529, SCIM_0530

Subsystem: Peptidoglycan biosynthesis